One subsystem of p_simiae_model_glucose_min (gestrellaa/p_simiae_modeling), a genome-scale metabolic model of an organism or community that the file does not name: 19 reactions and 31 genes.
The model file names no subsystems; reactions are grouped by the subsystem or pathway that their identifiers have in BiGG, VMH, KEGG or MetaCyc, so a group may be only a fragment of its pathway.

- Succinate [extracellular space] + H+ [extracellular space] <=> Succinate [cytosol] + H+ [cytosol]. Transport of succinate, extracellular (EC 2.A.56.-.-), encoded by (gene-AC1VVY_RS15875 and gene-AC1VVY_RS18340) or gene-AC1VVY_RS16020 or (gene-AC1VVY_RS22425 and gene-AC1VVY_RS10310 and gene-AC1VVY_RS12580). MetaNetX MNXR104622.
- L-Proline [extracellular space] + Na+ [extracellular space] <=> L-Proline [cytosol] + Na+ [cytosol]. Na+/Proline-L symporter, encoded by gene-AC1VVY_RS03085. MetaNetX MNXR103197.
- H+ [extracellular space] + Cytidine [extracellular space] <=> H+ [cytosol] + Cytidine [cytosol]. Transport of cytidine, extracellular, encoded by gene-AC1VVY_RS20250. MetaNetX MNXR97044.
- Ca2+ [cytosol] + H+ [extracellular space] <=> Ca2+ [extracellular space] + H+ [cytosol]. calcium transport in/out via proton antiporter (EC 2.A.19.-.-), encoded by gene-AC1VVY_RS04100. MetaNetX MNXR96437.
- H+ [extracellular space] + Thymidine [extracellular space] <=> H+ [cytosol] + Thymidine [cytosol]. Transport of thymidine, extracellular, encoded by gene-AC1VVY_RS20250. MetaNetX MNXR104818.
- NH3 [extracellular space] <=> NH3 [cytosol]. Ammonia transport via diffusion, encoded by gene-AC1VVY_RS28645 and gene-AC1VVY_RS09515. Rhea 28749; MetaNetX MNXR101950.
- H+ [extracellular space] + K+ [extracellular space] <=> H+ [cytosol] + K+ [cytosol]. potassium irreversible transport via proton symporter (EC 2.A.37.-.-), encoded by gene-AC1VVY_RS06795 or gene-AC1VVY_RS23130 or gene-AC1VVY_RS00965. MetaNetX MNXR100951.
- H+ [extracellular space] + GABA [extracellular space] <=> H+ [cytosol] + GABA [cytosol]. Proline-specific permease, encoded by gene-AC1VVY_RS11810 and gene-AC1VVY_RS02400. MetaNetX MNXR94994.
- H+ [extracellular space] + Citrate [extracellular space] <=> H+ [cytosol] + Citrate [cytosol]. Transport of citrate, extracellular (EC 2.A.1.6.-), encoded by gene-AC1VVY_RS01405 and gene-AC1VVY_RS20310. MetaNetX MNXR96746.
- H+ [extracellular space] + D-Serine [extracellular space] <=> H+ [cytosol] + D-Serine [cytosol]. D-serine transport via proton symport (EC 2.A.3.1.-), encoded by gene-AC1VVY_RS15515. MetaNetX MNXR97798.
- H+ [extracellular space] + Thiamin [extracellular space] <=> H+ [cytosol] + Thiamin [cytosol]. Thiamine transporter, encoded by gene-AC1VVY_RS18285 and gene-AC1VVY_RS21145. MetaNetX MNXR138863.
- H+ [extracellular space] + L-Lactate [extracellular space] <=> H+ [cytosol] + L-Lactate [cytosol]. L-lactate reversible transport via proton symport, encoded by gene-AC1VVY_RS25065. MetaNetX MNXR101277.
- H2O [cytosol] + ATP [cytosol] + Co2+ [extracellular space] => ADP [cytosol] + Phosphate [cytosol] + H+ [cytosol] + Co2+ [cytosol]. Cobalt-ABC transport, encoded by gene-AC1VVY_RS19680 and gene-AC1VVY_RS19675 and gene-AC1VVY_RS19685. MetaNetX MNXR96862.
- Phosphate [extracellular space] + 3 Na+ [extracellular space] => Phosphate [cytosol] + 3 Na+ [cytosol]. phosphate transport in/out via three Na+ symporter (EC 2.A.58.-.-), encoded by gene-AC1VVY_RS01395. MetaNetX MNXR102874.
- L-Glutamate [extracellular space] + H+ [extracellular space] <=> L-Glutamate [cytosol] + H+ [cytosol]. GLUt2, encoded by (gene-AC1VVY_RS01355 and gene-AC1VVY_RS19985) or (gene-AC1VVY_RS20000 and gene-AC1VVY_RS01355 and gene-AC1VVY_RS19985). MetaNetX MNXR100300.
- H+ [extracellular space] + Choline [extracellular space] <=> H+ [cytosol] + Choline [cytosol]. choline transport via proton symport (periplasm), encoded by gene-AC1VVY_RS02020 and gene-AC1VVY_RS27350. MetaNetX MNXR96692.
- O2 [extracellular space] => O2 [cytosol]. O2 transport via diffusion, no gene assigned. MetaNetX MNXR102090.
- Methanol [extracellular space] <=> Methanol [cytosol]. Methanol diffusion, no gene assigned. MetaNetX MNXR101464.
- Sulfite [cytosol] => Sulfite [extracellular space]. sulfite transport via diffusion (extracellular to periplasm), no gene assigned. MetaNetX MNXR104460.

Genes: gene-AC1VVY_RS15875, gene-AC1VVY_RS18340, gene-AC1VVY_RS16020, gene-AC1VVY_RS22425, gene-AC1VVY_RS10310, gene-AC1VVY_RS12580, gene-AC1VVY_RS03085, gene-AC1VVY_RS20250, gene-AC1VVY_RS04100, gene-AC1VVY_RS28645, gene-AC1VVY_RS09515, gene-AC1VVY_RS06795, gene-AC1VVY_RS23130, gene-AC1VVY_RS00965, gene-AC1VVY_RS11810, gene-AC1VVY_RS02400, gene-AC1VVY_RS01405, gene-AC1VVY_RS20310, gene-AC1VVY_RS15515, gene-AC1VVY_RS18285, gene-AC1VVY_RS21145, gene-AC1VVY_RS25065, gene-AC1VVY_RS19680, gene-AC1VVY_RS19675, gene-AC1VVY_RS19685, gene-AC1VVY_RS01395, gene-AC1VVY_RS01355, gene-AC1VVY_RS19985, gene-AC1VVY_RS20000, gene-AC1VVY_RS02020, gene-AC1VVY_RS27350

Subsystem: Transport, extracellular